2702.513 (emmamglass/bacterialvaginosis_interactions): Exchange and demand reactions
Organism: Gardnerella vaginalis
79 reactions.

Boundary reactions, extracellular, both ways: N-Acetyl-D-glucosamine(anhydrous)N-Acetylmuramyl-tripeptide; Na+; Quinolinate; fe3; Farnesylfarnesylgeraniol; Oxaloacetate; Trithionate; 6-hydroxymethyl dihydropterin; UDP-N-acetylglucosamine; Tetradecenoyl-CoA; 5-Methyltetrahydrofolate; Nitrate; 1,3-Bisphospho-D-glycerate; 2-Oxoglutarate; L-ala-L-his; dAMP; Mn2+; Glycerophosphoglycerol; Sulfate; gly-L-asn; Farnesyldiphosphate; L-met-L-ala; N-Acetyl-D-glucosamine(anhydrous)N-Acetylmuramic acid; Cl-; Malonate; Prephenate; K+; L-Prolinylglycine; L-ala-L-gln; Citrate; Mg; Ca2+; Phosphopantetheine; L-ala-L-leu; Dihydropteroate; fructoselysine; Tetrathionate; kdo2-lipid iva; TPP; Dethiobiotin; Co3+; tetracosanoate; Sphinganine 1-phosphate; 3MOP; 3-Methyl-2-oxobutanoate; (2R)-2-azaniumyl-4-{[(2R)-2-azaniumyl-2-carboxylatoethyl]sulfanyl}butanoate; L-ala-L-thr; Ala-Ala; FADH2; Malonyl-CoA; Ubiquinol-8; methymenaquinol 7; Nitrite; H+; H2O; L-Alanine; L-Arginine; L-Asparagine; L-Aspartate; L-Cysteine; L-Glutamine; L-Glutamate; Glycine; L-Histidine; L-Isoleucine; L-Leucine; L-Lysine; L-Methionine; L-Phenylalanine; L-Proline; L-Serine; L-Threonine; L-Tryptophan; L-Tyrosine; L-Valine; D-Glucose; Co2+; Fe2+.
Boundary reactions, cytosol, leaves the system: Biomass.